EMBL GEMs Clostridium phoceensis GD3: Glycerophospholipid metabolism
Organism: Clostridium phoceensis GD3
105 reactions and 9 genes.
The model file names no subsystems; reactions are grouped by the subsystem or pathway that their identifiers have in BiGG, VMH, KEGG or MetaCyc, so a group may be only a fragment of its pathway.

1. 2-acyl-glycerophospho-ethanolamine acyltransferase (n-C16:0), EC 2.3.1.40
   2-Acyl-sn-glycero-3-phosphoethanolamine (n-C16:0) + ATP + Hexadecanoate (n-C16:0) → AMP + Phosphatidylethanolamine (dihexadecanoyl, n-C16:0) + Diphosphate  (cytosol)

2. 2-acyl-glycerophospho-glycerol acyltransferase (n-C16:0)
   2-Acyl-sn-glycero-3-phosphoglycerol (n-C16:0) + ATP + Hexadecanoate (n-C16:0) → AMP + Phosphatidylglycerol (dihexadecanoyl, n-C16:0) + Diphosphate  (cytosol)

3. Acyl-(acyl carrier protein):phosphate acyltransferase (C12:0)
   Dodecanoyl-ACP (n-C12:0ACP) + H+ + Phosphate → Acyl carrier protein + Dodecanoly-phosphate (n-C12:0)  (cytosol)
   Genes: WP_050623923.1

4. Acyl-phosphate:glycerol-3-phosphate acyltransferase (C12:0)
   Dodecanoly-phosphate (n-C12:0) + Glycerol 3-phosphate → 1-dodecanoyl-sn-glycerol 3-phosphate + H+ + Phosphate  (cytosol)
   Genes: WP_050624586.1

5. 1-tetradecanoyl-sn-glycerol 3-phosphate O-acyltransferase (n-C12:0), EC 2.3.1.51
   1-dodecanoyl-sn-glycerol 3-phosphate + Dodecanoyl-ACP (n-C12:0ACP) → Acyl carrier protein + 1,2-didodecanoyl-sn-glycerol 3-phosphate  (cytosol)

6. CDP-diacylglycerol synthetase (n-C12:0), EC 2.7.7.41
   CTP + H+ + 1,2-didodecanoyl-sn-glycerol 3-phosphate → CDP-1,2-didodecanoylglycerol + Diphosphate  (cytosol)
   Genes: WP_050623702.1 or WP_050624732.1

7. Phosphatidylglycerol synthase (n-C12:0), EC 2.7.8.5
   CDP-1,2-didodecanoylglycerol + Glycerol 3-phosphate → CMP + H+ + Phosphatidylglycerophosphate (didodecanoyl, n-C12:0)  (cytosol)
   Genes: WP_050623934.1

8. Phosphatidylglycerol phosphate phosphatase (n-C14:0), EC 3.1.3.27
   H2O + Phosphatidylglycerophosphate (didodecanoyl, n-C12:0) → Phosphatidylglycerol (didodecanoyl, n-C12:0) + Phosphate  (cytosol)

9. Acyl-(acyl carrier protein):phosphate acyltransferase (C14:0)
   H+ + Myristoyl-ACP (n-C14:0ACP) + Phosphate → Acyl carrier protein + Tetradecanoyl-phosphate (n-C14:0)  (cytosol)
   Genes: WP_050623923.1

10. Acyl-phosphate:glycerol-3-phosphate acyltransferase (C14:0)
   Glycerol 3-phosphate + Tetradecanoyl-phosphate (n-C14:0) → 1-tetradecanoyl-sn-glycerol 3-phosphate + H+ + Phosphate  (cytosol)
   Genes: WP_050624586.1

11. 1-tetradecanoyl-sn-glycerol 3-phosphate O-acyltransferase (n-C14:0), EC 2.3.1.51
   1-tetradecanoyl-sn-glycerol 3-phosphate + Myristoyl-ACP (n-C14:0ACP) → Acyl carrier protein + 1,2-ditetradecanoyl-sn-glycerol 3-phosphate  (cytosol)

12. CDP-diacylglycerol synthetase (n-C14:0), EC 2.7.7.41
   CTP + H+ + 1,2-ditetradecanoyl-sn-glycerol 3-phosphate → CDP-1,2-ditetradecanoylglycerol + Diphosphate  (cytosol)
   Genes: WP_050623702.1 or WP_050624732.1

13. Phosphatidylglycerol synthase (n-C14:0)
   CDP-1,2-ditetradecanoylglycerol + Glycerol 3-phosphate → CMP + H+ + Phosphatidylglycerophosphate (ditetradecanoyl, n-C14:0)  (cytosol)
   Genes: WP_050623934.1

14. Acyl-(acyl carrier protein):phosphate acyltransferase (C14:1)
   H+ + Phosphate + Cis-tetradec-7-enoyl-[acyl-carrier protein] (n-C14:1) → Acyl carrier protein + Tetradecanoyl-phosphate (n-C14:1)  (cytosol)
   Genes: WP_050623923.1

15. Acyl-phosphate:glycerol-3-phosphate acyltransferase (C14:1)
   Glycerol 3-phosphate + Tetradecanoyl-phosphate (n-C14:1) → 1-tetradec-7-enoyl-sn-glycerol 3-phosphate + H+ + Phosphate  (cytosol)
   Genes: WP_050624586.1

16. 1-tetradec-7-enoyl-sn-glycerol 3-phosphate O-acyltransferase (n-C14:1), EC 2.3.1.51
   1-tetradec-7-enoyl-sn-glycerol 3-phosphate + Cis-tetradec-7-enoyl-[acyl-carrier protein] (n-C14:1) → Acyl carrier protein + 1,2-ditetradec-7-enoyl-sn-glycerol 3-phosphate  (cytosol)

17. CDP-diacylglycerol synthetase (n-C14:1), EC 2.7.7.41
   CTP + H+ + 1,2-ditetradec-7-enoyl-sn-glycerol 3-phosphate → CDP-1,2-ditetradec-7-enoylglycerol + Diphosphate  (cytosol)
   Genes: WP_050624732.1

18. CDP-Diacylglycerol pyrophostatase (n-C14:1), EC 3.6.1.26
   CDP-1,2-ditetradec-7-enoylglycerol + H2O → CMP + 2 H+ + 1,2-ditetradec-7-enoyl-sn-glycerol 3-phosphate  (cytosol)

19. Acyl-(acyl carrier protein):phosphate acyltransferase (C16:0)
   H+ + Palmitoyl-ACP (n-C16:0ACP) + Phosphate → Acyl carrier protein + Hexadecanoyl-phosphate (n-C16:0)  (cytosol)
   Genes: WP_050623923.1

20. Acyl-phosphate:glycerol-3-phosphate acyltransferase (C16:0)
   Glycerol 3-phosphate + Hexadecanoyl-phosphate (n-C16:0) → 1-hexadecanoyl-sn-glycerol 3-phosphate + H+ + Phosphate  (cytosol)
   Genes: WP_050624586.1

21. 1-hexadecanoyl-sn-glycerol 3-phosphate O-acyltransferase (n-C16:0), EC 2.3.1.51
   1-hexadecanoyl-sn-glycerol 3-phosphate + Palmitoyl-ACP (n-C16:0ACP) → Acyl carrier protein + 1,2-dihexadecanoyl-sn-glycerol 3-phosphate  (cytosol)
   Genes: WP_050624847.1

22. CDP-diacylglycerol synthetase (n-C16:0), EC 2.7.7.41
   CTP + H+ + 1,2-dihexadecanoyl-sn-glycerol 3-phosphate → CDP-1,2-dihexadecanoylglycerol + Diphosphate  (cytosol)
   Genes: WP_050623702.1 or WP_050624732.1

23. Phosphatidylglycerol synthase (n-C16:0), EC 2.7.8.5
   CDP-1,2-dihexadecanoylglycerol + Glycerol 3-phosphate → CMP + H+ + Phosphatidylglycerophosphate (dihexadecanoyl, n-C16:0)  (cytosol)
   Genes: WP_050623934.1

24. Acyl-(acyl carrier protein):phosphate acyltransferase (C16:1)
   H+ + Cis-hexadec-9-enoyl-[acyl-carrier protein] (n-C16:1) + Phosphate → Acyl carrier protein + Hexadecanoyl-phosphate (n-C16:1)  (cytosol)
   Genes: WP_050623923.1

25. Acyl-phosphate:glycerol-3-phosphate acyltransferase (C16:1)
   Glycerol 3-phosphate + Hexadecanoyl-phosphate (n-C16:1) → 1-hexadec-9-enoyl-sn-glycerol 3-phosphate + H+ + Phosphate  (cytosol)
   Genes: WP_050624586.1

26. 1-hexadec-7-enoyl-sn-glycerol 3-phosphate O-acyltransferase (n-C16:1), EC 2.3.1.51
   1-hexadec-9-enoyl-sn-glycerol 3-phosphate + Cis-hexadec-9-enoyl-[acyl-carrier protein] (n-C16:1) → Acyl carrier protein + 1,2-dihexadec-9-enoyl-sn-glycerol 3-phosphate  (cytosol)
   Genes: WP_050624847.1

27. CDP-diacylglycerol synthetase (n-C16:1), EC 2.7.7.41
   CTP + H+ + 1,2-dihexadec-9-enoyl-sn-glycerol 3-phosphate → CDP-1,2-dihexadec-9-enoylglycerol + Diphosphate  (cytosol)
   Genes: WP_050623702.1 or WP_050624732.1

28. Phosphatidylglycerol synthase (n-C16:1), EC 2.7.8.5
   CDP-1,2-dihexadec-9-enoylglycerol + Glycerol 3-phosphate → CMP + H+ + Phosphatidylglycerophosphate (dihexadec-9-enoyl, n-C16:1)  (cytosol)
   Genes: WP_050623934.1

29. Acyl-(acyl carrier protein):phosphate acyltransferase (C18:0)
   H+ + Octadecanoyl-ACP (n-C18:0ACP) + Phosphate → Acyl carrier protein + Octadecanoyl-phosphate (n-C18:0)  (cytosol)
   Genes: WP_050623923.1

30. Acyl-phosphate:glycerol-3-phosphate acyltransferase (C18:0)
   Glycerol 3-phosphate + Octadecanoyl-phosphate (n-C18:0) → 1-octadecanoyl-sn-glycerol 3-phosphate + H+ + Phosphate  (cytosol)
   Genes: WP_050624586.1

31. 1-octadecanoyl-sn-glycerol 3-phosphate O-acyltransferase (n-C18:0), EC 2.3.1.51
   1-octadecanoyl-sn-glycerol 3-phosphate + Octadecanoyl-ACP (n-C18:0ACP) → Acyl carrier protein + 1,2-dioctadecanoyl-sn-glycerol 3-phosphate  (cytosol)
   Genes: WP_050624847.1

32. CDP-diacylglycerol synthetase (n-C18:0), EC 2.7.7.41
   CTP + H+ + 1,2-dioctadecanoyl-sn-glycerol 3-phosphate → CDP-1,2-dioctadecanoylglycerol + Diphosphate  (cytosol)
   Genes: WP_050623702.1 or WP_050624732.1

33. Phosphatidylglycerol synthase (n-C18:0), EC 2.7.8.5
   CDP-1,2-dioctadecanoylglycerol + Glycerol 3-phosphate → CMP + H+ + Phosphatidylglycerophosphate (dioctadecanoyl, n-C18:0)  (cytosol)
   Genes: WP_050623934.1

34. Acyl-(acyl carrier protein):phosphate acyltransferase (C18:1)
   H+ + Cis-octadec-11-enoyl-[acyl-carrier protein] (n-C18:1) + Phosphate → Acyl carrier protein + Octadecanoyl-phosphate (n-C18:1)  (cytosol)
   Genes: WP_050623923.1

35. Acyl-phosphate:glycerol-3-phosphate acyltransferase (C18:1)
   Glycerol 3-phosphate + Octadecanoyl-phosphate (n-C18:1) → 1-octadec-11-enoyl-sn-glycerol 3-phosphate + H+ + Phosphate  (cytosol)
   Genes: WP_050624586.1

36. 1-octadec-7-enoyl-sn-glycerol 3-phosphate O-acyltransferase (n-C18:1), EC 2.3.1.51
   1-octadec-11-enoyl-sn-glycerol 3-phosphate + Cis-octadec-11-enoyl-[acyl-carrier protein] (n-C18:1) → Acyl carrier protein + 1,2-dioctadec-11-enoyl-sn-glycerol 3-phosphate  (cytosol)
   Genes: WP_050624847.1

37. CDP-diacylglycerol synthetase (n-C18:1), EC 2.7.7.41
   CTP + H+ + 1,2-dioctadec-11-enoyl-sn-glycerol 3-phosphate → CDP-1,2-dioctadec-11-enoylglycerol + Diphosphate  (cytosol)
   Genes: WP_050623702.1 or WP_050624732.1

38. Phosphatidylglycerol synthase (n-C18:1), EC 2.7.8.5
   CDP-1,2-dioctadec-11-enoylglycerol + Glycerol 3-phosphate → CMP + H+ + Phosphatidylglycerophosphate (dioctadec-11-enoyl, n-C18:1)  (cytosol)
   Genes: WP_050623934.1

39. Lysophospholipase L2 (2-acylglycerophosphotidate, n-C12:0), EC 3.1.1.5
   2-dodecanoyl-sn-glycerol 3-phosphate + H2O → Dodecanoate (n-C12:0) + Glycerol 3-phosphate + 2 H+  (cytosol)

40. 2-acyl-glycerophospho-ethanolamine acyltransferase (n-C12:0)
   2-Acyl-sn-glycero-3-phosphoethanolamine (n-C12:0) + ATP + Dodecanoate (n-C12:0) → AMP + Phosphatidylethanolamine (didodecanoyl, n-C12:0) + Diphosphate  (cytosol)

41. Glycerol-3-phosphate acyltransferase (C12:0), EC 2.3.1.15
   Dodecanoyl-ACP (n-C12:0ACP) + Glycerol 3-phosphate → 1-dodecanoyl-sn-glycerol 3-phosphate + Acyl carrier protein  (cytosol)
   Genes: WP_050623923.1

42. Glycerol-3-phosphate acyltransferase (C14:0), EC 2.3.1.15
   Glycerol 3-phosphate + Myristoyl-ACP (n-C14:0ACP) → 1-tetradecanoyl-sn-glycerol 3-phosphate + Acyl carrier protein  (cytosol)
   Genes: WP_050623923.1

43. Glycerol-3-phosphate acyltransferase (C16:0), EC 2.3.1.15
   Glycerol 3-phosphate + Palmitoyl-ACP (n-C16:0ACP) → 1-hexadecanoyl-sn-glycerol 3-phosphate + Acyl carrier protein  (cytosol)
   Genes: WP_050623923.1

44. Glycerol-3-phosphate acyltransferase (C16:1), EC 2.3.1.15
   Glycerol 3-phosphate + Cis-hexadec-9-enoyl-[acyl-carrier protein] (n-C16:1) → 1-hexadec-9-enoyl-sn-glycerol 3-phosphate + Acyl carrier protein  (cytosol)
   Genes: WP_050623923.1

45. Glycerol-3-phosphate acyltransferase (C18:0), EC 2.3.1.15
   Glycerol 3-phosphate + Octadecanoyl-ACP (n-C18:0ACP) → 1-octadecanoyl-sn-glycerol 3-phosphate + Acyl carrier protein  (cytosol)
   Genes: WP_050623923.1

46. Glycerol-3-phosphate acyltransferase (C18:1), EC 2.3.1.15
   Glycerol 3-phosphate + Cis-octadec-11-enoyl-[acyl-carrier protein] (n-C18:1) → 1-octadec-11-enoyl-sn-glycerol 3-phosphate + Acyl carrier protein  (cytosol)
   Genes: WP_050623923.1

47. Glycerol-3-phosphate dehydrogenase (NAD), EC 1.1.1.94
   Glycerol 3-phosphate + NAD+ ⇌ Dihydroxyacetone phosphate + H+ + NADH  (cytosol)
   Genes: WP_050622758.1 or WP_050624587.1

48. Lysophospholipase L2 (2-acylglycerophosphotidate, n-C14:0), EC 3.1.1.5
   2-tetradecanoyl-sn-glycerol 3-phosphate + H2O → Glycerol 3-phosphate + 2 H+ + Tetradecanoate (n-C14:0)  (cytosol)

49. 2-acyl-glycerophospho-ethanolamine acyltransferase (n-C14:0)
   2-Acyl-sn-glycero-3-phosphoethanolamine (n-C14:0) + ATP + Tetradecanoate (n-C14:0) → AMP + Phosphatidylethanolamine (ditetradecanoyl, n-C14:0) + Diphosphate  (cytosol)

50. 2-acyl-glycerophospho-glycerol acyltransferase (n-C14:0)
   2-Acyl-sn-glycero-3-phosphoglycerol (n-C14:0) + ATP + Tetradecanoate (n-C14:0) → AMP + Phosphatidylglycerol (ditetradecanoyl, n-C14:0) + Diphosphate  (cytosol)

51. Lysophospholipase L2 (2-acylglycerophosphotidate, n-C14:1), EC 3.1.1.5
   2-tetradec-7-enoyl-sn-glycerol 3-phosphate + H2O → Glycerol 3-phosphate + 2 H+ + Tetradecenoate (n-C14:1)  (cytosol)

52. 2-acyl-glycerophospho-ethanolamine acyltransferase (n-C14:1)
   2-Acyl-sn-glycero-3-phosphoethanolamine (n-C14:1) + ATP + Tetradecenoate (n-C14:1) → AMP + Phosphatidylethanolamine (ditetradec-7-enoyl, n-C14:1) + Diphosphate  (cytosol)

53. 2-acyl-glycerophospho-glycerol acyltransferase (n-C14:1)
   2-Acyl-sn-glycero-3-phosphoglycerol (n-C14:1) + ATP + Tetradecenoate (n-C14:1) → AMP + Phosphatidylglycerol (ditetradec-7-enoyl, n-C14:1) + Diphosphate  (cytosol)

54. Lysophospholipase L2 (2-acylglycerophosphotidate, n-C16:1)
   2-hexadec-9-enoyl-sn-glycerol 3-phosphate + H2O → Glycerol 3-phosphate + 2 H+ + Hexadecenoate (n-C16:1)  (cytosol)

55. 2-acyl-glycerophospho-ethanolamine acyltransferase (n-C16:1)
   2-Acyl-sn-glycero-3-phosphoethanolamine (n-C16:1) + ATP + Hexadecenoate (n-C16:1) → AMP + Phosphatidylethanolamine (dihexadec-9enoyl, n-C16:1) + Diphosphate  (cytosol)

56. 2-acyl-glycerophospho-glycerol acyltransferase (n-C16:1)
   2-Acyl-sn-glycero-3-phosphoglycerol (n-C16:1) + ATP + Hexadecenoate (n-C16:1) → AMP + Phosphatidylglycerol (dihexadec-9-enoyl, n-C16:1) + Diphosphate  (cytosol)

57. Lysophospholipase L2 (2-acylglycerophosphotidate, n-C18:0), EC 3.1.1.5
   2-octadecanoyl-sn-glycerol 3-phosphate + H2O → Glycerol 3-phosphate + 2 H+ + Octadecanoate (n-C18:0)  (cytosol)

58. 2-acyl-glycerophospho-ethanolamine acyltransferase (n-C18:0), EC 2.3.1.40
   2-Acyl-sn-glycero-3-phosphoethanolamine (n-C18:0) + ATP + Octadecanoate (n-C18:0) → AMP + Phosphatidylethanolamine (dioctadecanoyl, n-C18:0) + Diphosphate  (cytosol)

59. 2-acyl-glycerophospho-glycerol acyltransferase (n-C18:0)
   2-Acyl-sn-glycero-3-phosphoglycerol (n-C18:0) + ATP + Octadecanoate (n-C18:0) → AMP + Phosphatidylglycerol (dioctadecanoyl, n-C18:0) + Diphosphate  (cytosol)

60. Lysophospholipase L2 (2-acylglycerophosphotidate, n-C18:1)
   2-octadec-11-enoyl-sn-glycerol 3-phosphate + H2O → Glycerol 3-phosphate + 2 H+ + Octadecenoate (n-C18:1)  (cytosol)

61. 2-acyl-glycerophospho-ethanolamine acyltransferase (n-C18:1)
   2-Acyl-sn-glycero-3-phosphoethanolamine (n-C18:1) + ATP + Octadecenoate (n-C18:1) → AMP + Phosphatidylethanolamine (dioctadec-11-enoyl, n-C18:1) + Diphosphate  (cytosol)

62. 2-acyl-glycerophospho-glycerol acyltransferase (n-C18:1)
   2-Acyl-sn-glycero-3-phosphoglycerol (n-C18:1) + ATP + Octadecenoate (n-C18:1) → AMP + Phosphatidylglycerol (dioctadec-11-enoyl, n-C18:1) + Diphosphate  (cytosol)

63. Phosphatidylglycerol phosphate phosphatase (periplasm, n-C14:0), EC 3.1.3.27
   H2O + Phosphatidylglycerophosphate (didodecanoyl, n-C12:0) → Phosphatidylglycerol (didodecanoyl, n-C12:0) + Phosphate  (periplasm)

64. Cardiolipin synthase (periplasmic, n-C12:0)
   2 Phosphatidylglycerol (didodecanoyl, n-C12:0) ⇌ Cardiolipin (tetradodecanoyl, n-C12:0) + Glycerol  (periplasm)
   Genes: WP_082203599.1

65. Cardiolipin hydrolase (periplasm, n-C12:0)
   Cardiolipin (tetradodecanoyl, n-C12:0) + H2O → H+ + 1,2-didodecanoyl-sn-glycerol 3-phosphate + Phosphatidylglycerol (didodecanoyl, n-C12:0)  (periplasm)

66. Phospholipase A1 (phosphatidate, n-C12:0) (periplasm), EC 3.1.1.32
   H2O + 1,2-didodecanoyl-sn-glycerol 3-phosphate → 2-dodecanoyl-sn-glycerol 3-phosphate + Dodecanoate (n-C12:0)  (periplasm)

67. Phospholipase A2 (phosphatidylglycerol, n-C12:0) (periplasm)
   H2O + Phosphatidylglycerol (didodecanoyl, n-C12:0) → 1-Acyl-sn-glycero-3-phosphoglycerol (n-C12:0) + Dodecanoate (n-C12:0) + H+  (periplasm)

68. Lysophospholipase L1 (2-acylglycerophosphoglycerol, n-C12:0) (periplasm)
   1-Acyl-sn-glycero-3-phosphoglycerol (n-C12:0) + H2O → Dodecanoate (n-C12:0) + Glycerophosphoglycerol + H+  (periplasm)

69. Cardiolipin synthase (periplasmic, n-C14:0)
   2 Phosphatidylglycerol (ditetradecanoyl, n-C14:0) ⇌ Cardiolipin (tetratetradecanoyl, n-C14:0) + Glycerol  (periplasm)
   Genes: WP_082203599.1

70. Cardiolipin hydrolase (periplasm, n-C14:0)
   Cardiolipin (tetratetradecanoyl, n-C14:0) + H2O → H+ + 1,2-ditetradecanoyl-sn-glycerol 3-phosphate + Phosphatidylglycerol (ditetradecanoyl, n-C14:0)  (periplasm)

71. Phospholipase A1 (phosphatidate, n-C14:0) (periplasm), EC 3.1.1.32
   H2O + 1,2-ditetradecanoyl-sn-glycerol 3-phosphate → 2-tetradecanoyl-sn-glycerol 3-phosphate + Tetradecanoate (n-C14:0)  (periplasm)

72. Phospholipase A1 (phosphatidylglycerol, n-C14:0) (periplasm)
   H2O + Phosphatidylglycerol (ditetradecanoyl, n-C14:0) → 2-Acyl-sn-glycero-3-phosphoglycerol (n-C14:0) + H+ + Tetradecanoate (n-C14:0)  (periplasm)

73. Cardiolipin synthase (periplasmic, n-C16:1)
   2 Phosphatidylglycerol (dihexadec-9-enoyl, n-C16:1) ⇌ Cardiolipin (tetrahexadec-9-enoyl, n-C16:1) + Glycerol  (periplasm)
   Genes: WP_082203599.1

74. Cardiolipin hydrolase (periplasm, n-C16:1)
   Cardiolipin (tetrahexadec-9-enoyl, n-C16:1) + H2O → H+ + 1,2-dihexadec-9-enoyl-sn-glycerol 3-phosphate + Phosphatidylglycerol (dihexadec-9-enoyl, n-C16:1)  (periplasm)

75. Phospholipase A1 (phosphatidate, n-C16:1) (periplasm)
   H2O + 1,2-dihexadec-9-enoyl-sn-glycerol 3-phosphate → 2-hexadec-9-enoyl-sn-glycerol 3-phosphate + Hexadecenoate (n-C16:1)  (periplasm)

76. Phospholipase A1 (phosphatidylglycerol, n-C16:1) (periplasm)
   H2O + Phosphatidylglycerol (dihexadec-9-enoyl, n-C16:1) → 2-Acyl-sn-glycero-3-phosphoglycerol (n-C16:1) + H+ + Hexadecenoate (n-C16:1)  (periplasm)

77. Cardiolipin synthase (periplasmic, n-C18:0)
   2 Phosphatidylglycerol (dioctadecanoyl, n-C18:0) ⇌ Cardiolipin (tetraoctadecanoyl, n-C18:0) + Glycerol  (periplasm)
   Genes: WP_082203599.1

78. Cardiolipin hydrolase (periplasm, n-C18:0)
   Cardiolipin (tetraoctadecanoyl, n-C18:0) + H2O → H+ + 1,2-dioctadecanoyl-sn-glycerol 3-phosphate + Phosphatidylglycerol (dioctadecanoyl, n-C18:0)  (periplasm)

79. Phospholipase A1 (phosphatidate, n-C18:0) (periplasm), EC 3.1.1.32
   H2O + 1,2-dioctadecanoyl-sn-glycerol 3-phosphate → 2-octadecanoyl-sn-glycerol 3-phosphate + Octadecanoate (n-C18:0)  (periplasm)

80. Phospholipase A2 (phosphatidate, n-C18:0) (periplasm), EC 3.1.1.4
   H2O + 1,2-dioctadecanoyl-sn-glycerol 3-phosphate → 1-octadecanoyl-sn-glycerol 3-phosphate + H+ + Octadecanoate (n-C18:0)  (periplasm)

81. Lysophospholipase L1 (2-acylglycerophosphotidate, n-C18:0) (periplasm), EC 3.1.1.5
   1-octadecanoyl-sn-glycerol 3-phosphate + H2O → Glycerol 3-phosphate + H+ + Octadecanoate (n-C18:0)  (periplasm)

82. Phospholipase A1 (phosphatidylglycerol, n-C18:0) (periplasm)
   H2O + Phosphatidylglycerol (dioctadecanoyl, n-C18:0) → 2-Acyl-sn-glycero-3-phosphoglycerol (n-C18:0) + H+ + Octadecanoate (n-C18:0)  (periplasm)

83. Cardiolipin synthase (periplasmic, n-C18:1)
   2 Phosphatidylglycerol (dioctadec-11-enoyl, n-C18:1) ⇌ Cardiolipin (tetraoctadec-11-enoyl, n-C18:1) + Glycerol  (periplasm)
   Genes: WP_082203599.1

84. Cardiolipin hydrolase (periplasm, n-C18:1)
   Cardiolipin (tetraoctadec-11-enoyl, n-C18:1) + H2O → H+ + 1,2-dioctadec-11-enoyl-sn-glycerol 3-phosphate + Phosphatidylglycerol (dioctadec-11-enoyl, n-C18:1)  (periplasm)

85. Phospholipase A1 (phosphatidate, n-C18:1) (periplasm)
   H2O + 1,2-dioctadec-11-enoyl-sn-glycerol 3-phosphate → 2-octadec-11-enoyl-sn-glycerol 3-phosphate + Octadecenoate (n-C18:1)  (periplasm)

86. Phospholipase A1 (phosphatidylglycerol, n-C18:1) (periplasm)
   H2O + Phosphatidylglycerol (dioctadec-11-enoyl, n-C18:1) → 2-Acyl-sn-glycero-3-phosphoglycerol (n-C18:1) + H+ + Octadecenoate (n-C18:1)  (periplasm)

87. Phosphatidylglycerol phosphate phosphatase (periplasm, n-C14:0)
   H2O + Phosphatidylglycerophosphate (ditetradecanoyl, n-C14:0) → Phosphatidylglycerol (ditetradecanoyl, n-C14:0) + Phosphate  (periplasm)

88. Phosphatidylglycerol phosphate phosphatase (periplasm, n-C16:0), EC 3.1.3.27
   H2O + Phosphatidylglycerophosphate (dihexadecanoyl, n-C16:0) → Phosphatidylglycerol (dihexadecanoyl, n-C16:0) + Phosphate  (periplasm)

89. Phospholipase A1 (phosphatidylglycerol, n-C16:0) (periplasm)
   H2O + Phosphatidylglycerol (dihexadecanoyl, n-C16:0) → 2-Acyl-sn-glycero-3-phosphoglycerol (n-C16:0) + H+ + Hexadecanoate (n-C16:0)  (periplasm)

90. Phospholipase A2 (phosphatidylglycerol, n-C16:0) (periplasm)
   H2O + Phosphatidylglycerol (dihexadecanoyl, n-C16:0) → 1-Acyl-sn-glycero-3-phosphoglycerol (n-C16:0) + H+ + Hexadecanoate (n-C16:0)  (periplasm)

91. Lysophospholipase L1 (2-acylglycerophosphoglycerol, n-C16:0) (periplasm)
   1-Acyl-sn-glycero-3-phosphoglycerol (n-C16:0) + H2O → Glycerophosphoglycerol + H+ + Hexadecanoate (n-C16:0)  (periplasm)

92. Phosphatidylglycerol phosphate phosphatase (periplasm, n-C16:1), EC 3.1.3.27
   H2O + Phosphatidylglycerophosphate (dihexadec-9-enoyl, n-C16:1) → Phosphatidylglycerol (dihexadec-9-enoyl, n-C16:1) + Phosphate  (periplasm)

93. Phosphatidylglycerol phosphate phosphatase (periplasm, n-C18:0), EC 3.1.3.27
   H2O + Phosphatidylglycerophosphate (dioctadecanoyl, n-C18:0) → Phosphatidylglycerol (dioctadecanoyl, n-C18:0) + Phosphate  (periplasm)

94. Phosphatidylglycerol phosphate phosphatase (periplasm, n-C18:1), EC 3.1.3.27
   H2O + Phosphatidylglycerophosphate (dioctadec-11-enoyl, n-C18:1) → Phosphatidylglycerol (dioctadec-11-enoyl, n-C18:1) + Phosphate  (periplasm)

95. Phospholipase A1 (phosphatidate, n-C14:1) (periplasm), EC 3.1.1.32
   H2O + 1,2-ditetradec-7-enoyl-sn-glycerol 3-phosphate → 2-tetradec-7-enoyl-sn-glycerol 3-phosphate + Tetradecenoate (n-C14:1)  (periplasm)

96. Phospholipase A1 (phosphatidylethanolamine, n-C12:0) (periplasm)
   H2O + Phosphatidylethanolamine (didodecanoyl, n-C12:0) → 2-Acyl-sn-glycero-3-phosphoethanolamine (n-C12:0) + Dodecanoate (n-C12:0) + H+  (periplasm)

97. Phospholipase A1 (phosphatidylethanolamine, n-C14:0) (periplasm)
   H2O + Phosphatidylethanolamine (ditetradecanoyl, n-C14:0) → 2-Acyl-sn-glycero-3-phosphoethanolamine (n-C14:0) + H+ + Tetradecanoate (n-C14:0)  (periplasm)

98. Phospholipase A1 (phosphatidylethanolamine, n-C14:1) (periplasm)
   H2O + Phosphatidylethanolamine (ditetradec-7-enoyl, n-C14:1) → 2-Acyl-sn-glycero-3-phosphoethanolamine (n-C14:1) + H+ + Tetradecenoate (n-C14:1)  (periplasm)

99. Phospholipase A1 (phosphatidylethanolamine, n-C16:0) (periplasm), EC 3.1.1.32
   H2O + Phosphatidylethanolamine (dihexadecanoyl, n-C16:0) → 2-Acyl-sn-glycero-3-phosphoethanolamine (n-C16:0) + H+ + Hexadecanoate (n-C16:0)  (periplasm)

100. Phospholipase A1 (phosphatidylethanolamine, n-C16:1) (periplasm)
   H2O + Phosphatidylethanolamine (dihexadec-9enoyl, n-C16:1) → 2-Acyl-sn-glycero-3-phosphoethanolamine (n-C16:1) + H+ + Hexadecenoate (n-C16:1)  (periplasm)

101. Phospholipase A1 (phosphatidylethanolamine, n-C18:0) (periplasm), EC 3.1.1.32
   H2O + Phosphatidylethanolamine (dioctadecanoyl, n-C18:0) → 2-Acyl-sn-glycero-3-phosphoethanolamine (n-C18:0) + H+ + Octadecanoate (n-C18:0)  (periplasm)

102. Phospholipase A1 (phosphatidylethanolamine, n-C18:1) (periplasm)
   H2O + Phosphatidylethanolamine (dioctadec-11-enoyl, n-C18:1) → 2-Acyl-sn-glycero-3-phosphoethanolamine (n-C18:1) + H+ + Octadecenoate (n-C18:1)  (periplasm)

103. Phospholipase A1 (phosphatidylglycerol, n-C14:1) (periplasm)
   H2O + Phosphatidylglycerol (ditetradec-7-enoyl, n-C14:1) → 2-Acyl-sn-glycero-3-phosphoglycerol (n-C14:1) + H+ + Tetradecenoate (n-C14:1)  (periplasm)

104. Phospholipase A2 (phosphatidate, n-C16:0) (periplasm), EC 3.1.1.4
   H2O + 1,2-dihexadecanoyl-sn-glycerol 3-phosphate → 1-hexadecanoyl-sn-glycerol 3-phosphate + H+ + Hexadecanoate (n-C16:0)  (periplasm)

105. Lysophospholipase L1 (2-acylglycerophosphotidate, n-C16:0) (periplasm), EC 3.1.1.5
   1-hexadecanoyl-sn-glycerol 3-phosphate + H2O → Glycerol 3-phosphate + H+ + Hexadecanoate (n-C16:0)  (periplasm)

Genes: WP_050623923.1, WP_050624847.1, WP_050624586.1, WP_082203599.1, WP_050623702.1, WP_050624732.1, WP_050622758.1, WP_050624587.1, WP_050623934.1